Sulfur metabolism in Enhydrobacter aerosaccus ATCC 27094
Subsystem of EMBL GEMs Enhydrobacter aerosaccus ATCC 27094, a genome-scale metabolic model of Enhydrobacter aerosaccus ATCC 27094. It holds 5 reactions and 4 genes.
The model file names no subsystems; reactions are grouped by the subsystem or pathway that their identifiers have in BiGG, VMH, KEGG or MetaCyc, so a group may be only a fragment of its pathway.

1. Adenosine 5'-phosphosulfate reductase; (APSR), EC 1.8.4.10
   Adenosine 5'-phosphosulfate + Reduced thioredoxin -> AMP + 2 H+ + Sulfite + Oxidized thioredoxin  (cytosol)
   Genes: WP_085938131.1

2. Sulfite reductase (NADPH2) (SULRi), EC 1.8.1.2
   5 H+ + 3 NADPH + Sulfite -> 3 H2O + Hydrogen sulfide + 3 NADP+  (cytosol)
   Genes: WP_085932634.1 and WP_085934064.1

3. Thiosulfate Reductase (TSULR3e), EC 2.8.1.3
   2 Reduced glutathione + Thiosulfate <-> Oxidized glutathione + Hydrogen sulfide + Sulfite  (cytosol)

4. FMNH2 dependent monooxygenase (FDMOtau)
   Reduced FMN + O2 + Taurine -> Aminoacetaldehyde + FMN + H+ + H2O + Sulfite  (cytosol)
   Genes: WP_085934146.1

5. Aminoacetaldehyde oxidation (ALDD31)
   Aminoacetaldehyde + H2O + NAD+ -> Glycine + 2 H+ + NADH  (cytosol)